NAD metabolism in Enterococcus faecium HM1073
Subsystem of AGORA2 Enterococcus faecium HM1073, a genome-scale metabolic model of Enterococcus faecium HM1073, version 2.01. It holds 10 reactions and 8 genes.

reaction | equation | compartment | EC | gene rule | PMID
NAD Kinase | ATP + NAD+ -> ADP + H+ + NADP+ | cytosol | 2.7.1.23 | SSI_RS08190 | -
NAD kinase (dTTP) | dTTP + NAD+ -> dTDP + H+ + NADP+ | cytosol | 2.7.1.23 | SSI_RS08190 | -
NADH peroxidase | Hydrogen peroxide + H+ + NADH -> 2 H2O + NAD+ | cytosol | - | SSI_RS05820 | -
Purine-Nucleoside Phosphorylase | phosphate + N-Ribosylnicotinamide <-> H+ + Nicotinamide + alpha-D-Ribose 1-phosphate | cytosol | 2.4.2.-, 2.4.2.1 | SSI_RS04245 or SSI_RS04250 | -
nicotinamidase | H2O + Nicotinamide -> Nicotinate + Ammonium | cytosol | 3.5.1.19 | SSI_RS18015 | -
NAPRTase | H+ + Nicotinate + 5-Phospho-alpha-D-ribose 1-diphosphate -> Nicotinate D-ribonucleotide + Diphosphate | cytosol | 2.4.2.11 | SSI_RS08840 | -
Nicotinate-Nucleotide Adenylyltransferase | ATP + H+ + Nicotinate D-ribonucleotide -> Deamino-NAD+ + Diphosphate | cytosol | 2.7.7.1, 2.7.7.18 | 1157486.3.1384_4.peg | -
NAD synthase (nh3) | ATP + Deamino-NAD+ + Ammonium -> AMP + H+ + NAD+ + Diphosphate | cytosol | 6.3.1.5, 6.3.5.1 | 1157486.3.908.peg | -
Nicotinate-nucleotide dimethylbenzimidazole phosphoribosyltransferase | 5,6-Dimethylbenzimidazole + Nicotinate D-ribonucleotide -> N1-(5-Phospho-alpha-D-ribosyl)-5,6-dimethylbenzimidazole + H+ + Nicotinate | cytosol | 2.4.2.21 | - | -
nucleotide phosphatase | H+ + Nicotinate + alpha-D-Ribose 1-phosphate <-> Nicotinate D-ribonucleoside + phosphate | cytosol | 2.4.2.1 | SSI_RS04250 or SSI_RS04245 | -

Genes: SSI_RS08190, 1157486.3.908.peg, SSI_RS08840, SSI_RS18015, 1157486.3.1384_4.peg, SSI_RS04250, SSI_RS04245, SSI_RS05820